One subsystem of myb71_corrected (jotech/gapseq), a genome-scale metabolic model of an organism or community that the file does not name: 10 reactions and 9 genes.
The model file names no subsystems; reactions are grouped by the subsystem or pathway that their identifiers have in BiGG, VMH, KEGG or MetaCyc, so a group may be only a fragment of its pathway.

- NADPH + H+ + 5-10-Methylenetetrahydrofolate => NADP + 5-Methyltetrahydrofolate in the cytosol_0. 5-methyltetrahydrofolate:NADP+ oxidoreductase (EC 1.5.1.20), encoded by fig|6666666.289771.peg.1868.
- NADP + 5-10-Methylenetetrahydrofolate <=> NADPH + 5-10-Methenyltetrahydrofolate in the cytosol_0. 5,10-methylenetetrahydrofolate:NADP+ oxidoreductase (EC 1.5.1.5), encoded by (fig|6666666.289771.peg.3819) and (fig|6666666.289771.peg.3819).
- H2O + 5-10-Methenyltetrahydrofolate + GAR => 2 H+ + Tetrahydrofolate + N-Formyl-GAR in the cytosol_0. rxn03005 (EC 2.1.2.2), encoded by fig|6666666.289771.peg.820.
- L-Glutamate + 5-Formyltetrahydrofolate <=> H+ + Tetrahydrofolate + N-Formyl-L-glutamate in the cytosol_0. 5-Formyltetrahydrofolate:L-glutamate N-formiminotransferase (EC 2.1.2.5), encoded by fig|6666666.289771.peg.2187.
- NADP + Tetrahydrofolate <=> NADPH + H+ + Dihydrofolate in the cytosol_0. 5,6,7,8-Tetrahydrofolate:NADP+ oxidoreductase (EC 1.5.1.3), encoded by (fig|6666666.289771.peg.805) or ((fig|6666666.289771.peg.1809) or (fig|6666666.289771.peg.2523) or (fig|6666666.289771.peg.2212)).
- NADP + Dihydrofolate <=> NADPH + H+ + Folate in the cytosol_0. Dihydrofolate:NADP+ oxidoreductase (EC 1.5.1.3), encoded by (fig|6666666.289771.peg.805) or ((fig|6666666.289771.peg.1809) or (fig|6666666.289771.peg.2212) or (fig|6666666.289771.peg.2523)).
- H2O + 5-10-Methenyltetrahydrofolate <=> H+ + 5-Formyltetrahydrofolate in the cytosol_0. S Aminomethyldihydrolipoylprotein 6S tetrahydrofolate aminomethyltransferase ammonia forming (EC 2.1.2.10), encoded by fig|6666666.289771.peg.820.
- ATP + 5-Formyltetrahydrofolate => ADP + Phosphate + 5-10-Methenyltetrahydrofolate in the cytosol_0. 5-Formyltetrahydrofolate cyclo-ligase (ADP-forming) (EC 6.3.3.2), encoded by fig|6666666.289771.peg.2390.
- H+ + 10-Formyltetrahydrofolate => H2O + 5-10-Methenyltetrahydrofolate in the cytosol_0. 5,10-Methenyltetrahydrofolate 5-hydrolase(decyclizing) (EC 3.5.4.9), encoded by (fig|6666666.289771.peg.3819) and (fig|6666666.289771.peg.3819).
- NADH + H+ + 5-10-Methylenetetrahydrofolate => NAD + 5-Methyltetrahydrofolate in the cytosol_0. 5-methyltetrahydrofolate:NAD+ oxidoreductase (EC 1.5.1.20), encoded by fig|6666666.289771.peg.1868.

Subsystem: One carbon pool by folate